glycerol-3-phosphate to fumarate electron transfer in an organism or community that the file does not name
Subsystem of filtered-Reactions.tbl (DriesClose/Validation-PaRMMoSaHN), a genome-scale metabolic model of an organism or community that the file does not name. It holds 7 reactions and 1 gene.

reaction | equation | compartment | EC | gene rule | PMID
glycerol-3-phosphate dehydrogenase (menaquinone 7) | Glycerol-3-phosphate + Menaquinone 7 -> Glycerone-phosphate + mql7 | cytosol | 1.1.5.3 | EABAIN_06695 | -
sn-glycerol 3-phosphate:ubiquinone-8 oxidoreductase | Glycerol-3-phosphate + Ubiquinone-8 -> Glycerone-phosphate + Ubiquinol-8 | cytosol | 1.1.5.3 | EABAIN_06695 | -
glycerol-3-phosphate dehydrogenase (menaquinone-8) | Glycerol-3-phosphate + Menaquinone 8 -> Glycerone-phosphate + Menaquinol 8 | cytosol | 1.1.5.3 | EABAIN_06695 | -
anaerobic glycerol-3-phosphate dehydrogenase | Glycerol-3-phosphate + 2-Demethylmenaquinone 8 -> Glycerone-phosphate + 2-Demethylmenaquinol 8 | cytosol | 1.1.5.3 | EABAIN_06695 | -
glycerol-3-phosphate dehydrogenase (methylmenaquinone 7) | Glycerol-3-phosphate + methylmenaquinone 7 -> Glycerone-phosphate + methymenaquinol 7 | cytosol | 1.1.5.3 | EABAIN_06695 | -
sn-glycerol 3-phosphate:ubiquinone oxidoreductase | Glycerol-3-phosphate + Q -> Glycerone-phosphate + QH2 | cytosol | 1.1.5.3 | EABAIN_06695 | -
sn-glycerol 3-phosphate:quinone oxidoreductase | Glycerol-3-phosphate + Chinone -> Glycerone-phosphate + Quinol | cytosol | 1.1.5.3 | EABAIN_06695 | -